One subsystem of Alcanivorax-pacificus (paromita98/RECONSTRUCTION-OF-GENOME-SCALE-METABOLIC-MODEL), a genome-scale metabolic model of Isoalcanivorax pacificus: 43 reactions and 9 genes.

reaction | equation | compartment | EC | gene rule | PMID
2-phospho-D-glycerate hydro-lyase (phosphoenolpyruvate-forming) | 2-Phospho-D-glycerate <=> H2O + Phosphoenolpyruvate | cytosol | 4.2.1.11 | NZ_CP004387_1_2719934_2718657 | -
ATP:pyruvate 2-O-phosphotransferase | H+ + ADP + Phosphoenolpyruvate => Pyruvate + ATP | cytosol | 2.7.1.40 | NZ_CP004387_1_3834205_3835647 | -
ATP:pyruvate,water phosphotransferase | H2O + Pyruvate + ATP => Phosphate + 3 H+ + AMP + Phosphoenolpyruvate | cytosol | 2.7.9.2 | NZ_CP004387_1_2110582_2108222 | -
GTP:pyruvate 2-O-phosphotransferase | H+ + Phosphoenolpyruvate + GDP => Pyruvate + GTP | cytosol | 2.7.1.40 | NZ_CP004387_1_3834205_3835647 | -
CTP:pyruvate 2-O-phosphotransferase | H+ + Phosphoenolpyruvate + CDP => Pyruvate + CTP | cytosol | 2.7.1.40 | NZ_CP004387_1_3834205_3835647 | -
CTP:D-fructose-6-phosphate 1-phosphotransferase | CTP + D-fructose-6-phosphate => H+ + CDP + D-fructose-1,6-bisphosphate | cytosol | 2.7.1.11 | - | -
D-Fructose-1,6-bisphosphate 1-phosphohydrolase | H2O + D-fructose-1,6-bisphosphate => Phosphate + D-fructose-6-phosphate | cytosol | 3.1.3.11 | - | -
ATP:D-fructose-6-phosphate 1-phosphotransferase | ATP + D-fructose-6-phosphate => H+ + ADP + D-fructose-1,6-bisphosphate | cytosol | 2.7.1.11 | - | -
D-fructose-1,6-bisphosphate D-glyceraldehyde-3-phosphate-lyase (glycerone-phosphate-forming) | D-fructose-1,6-bisphosphate <=> Glycerone-phosphate + Glyceraldehyde3-phosphate | cytosol | 4.1.2.13, 4.1.2.7 | - | -
D-glyceraldehyde-3-phosphate aldose-ketose-isomerase | Glyceraldehyde3-phosphate <=> Glycerone-phosphate | cytosol | 5.3.1.1 | NZ_CP004387_1_3704434_3703697 | -
Sedoheptulose 1,7-bisphosphate D-glyceraldehyde-3-phosphate-lyase | Sedoheptulose 1,7-bisphosphate <=> Glycerone-phosphate + D-Erythrose4-phosphate | cytosol | 4.1.2.13, 4.1.2.7 | - | -
D-Fructose 1-phosphate D-glyceraldehyde-3-phosphate-lyase | D-fructose-1-phosphate <=> Glycerone-phosphate + D-Glyceraldehyde | cytosol | 4.1.2.13, 4.1.2.7 | - | -
beta-D-fructose-1,6-bisphosphate D-glyceraldehyde-3-phosphate-lyase (glycerone-phosphate-forming) | 1,6-di-O-phosphonato-beta-D-fructofuranose <=> Glycerone-phosphate + Glyceraldehyde3-phosphate | cytosol | 4.1.2.13, 4.1.2.7 | - | -
D-Glyceraldehyde-3-phosphate:NAD+ oxidoreductase(phosphorylating) | Phosphate + NAD + Glyceraldehyde3-phosphate <=> H+ + NADH + 1,3-Bisphospho-D-glycerate | cytosol | 1.2.1.12 | NZ_CP004387_1_178389_179402 or NZ_CP004387_1_2243394_2241985 | -
ATP:3-phospho-D-glycerate 1-phosphotransferase | ATP + 3-Phosphoglycerate <=> ADP + 1,3-Bisphospho-D-glycerate | cytosol | 2.7.2.3 | NZ_CP004387_1_179544_180698 | -
UTP:D-fructose-6-phosphate 1-phosphotransferase | UTP + D-fructose-6-phosphate => H+ + UDP + D-fructose-1,6-bisphosphate | cytosol | 2.7.1.11 | - | -
ITP:D-fructose-6-phosphate 1-phosphotransferase | ITP + D-fructose-6-phosphate => H+ + IDP + D-fructose-1,6-bisphosphate | cytosol | 2.7.1.11 | - | -
ITP:pyruvate 2-O-phosphotransferase | H+ + Phosphoenolpyruvate + IDP => Pyruvate + ITP | cytosol | 2.7.1.40 | NZ_CP004387_1_3834205_3835647 | -
ITP:Sedoheptulose 7-phosphate 1-phosphotransferase | ITP + Sedoheptulose7-phosphate => H+ + IDP + Sedoheptulose 1,7-bisphosphate | cytosol | 2.7.1.11 | - | -
ITP:D-Tagatose 6-phosphate 1-phosphotransferase | ITP + D-Tagatose 6-phosphate => H+ + IDP + D-Tagatose 1,6-biphosphate | cytosol | 2.7.1.11 | - | -
ITP:D-fructose-6-phosphate 1-phosphotransferase | ITP + 6-O-phosphonato-beta-D-fructofuranose => H+ + IDP + 1,6-di-O-phosphonato-beta-D-fructofuranose | cytosol | 2.7.1.11 | - | -
beta-D-Fructose 1,6-bisphosphate 1-phosphohydrolase | H2O + 1,6-di-O-phosphonato-beta-D-fructofuranose => Phosphate + 6-O-phosphonato-beta-D-fructofuranose | cytosol | 3.1.3.11 | - | -
CTP:D-fructose-6-phosphate 1-phosphotransferase | CTP + 6-O-phosphonato-beta-D-fructofuranose => H+ + CDP + 1,6-di-O-phosphonato-beta-D-fructofuranose | cytosol | 2.7.1.11 | - | -
Fructose-bisphosphatase | H2O + 1,6-di-O-phosphonato-beta-D-fructofuranose => Phosphate + D-fructose-6-phosphate | cytosol | 3.1.3.11 | - | -
D-glucose-6-phosphate aldose-ketose-isomerase | D-glucose-6-phosphate <=> D-fructose-6-phosphate | cytosol | 5.3.1.9 | NZ_CP004387_1_2322326_2320737 | -
beta-D-Glucose 6-phosphate ketol-isomerase | beta-D-Glucose 6-phosphate <=> D-fructose-6-phosphate | cytosol | 5.3.1.9 | NZ_CP004387_1_2322326_2320737 | -
UTP:D-fructose-6-phosphate 1-phosphotransferase | UTP + 6-O-phosphonato-beta-D-fructofuranose => H+ + UDP + 1,6-di-O-phosphonato-beta-D-fructofuranose | cytosol | 2.7.1.11 | - | -
alpha-D-Glucose 6-phosphate ketol-isomerase | 6-O-phosphonato-alpha-D-glucopyranose <=> 6-O-phosphonato-beta-D-fructofuranose | cytosol | 5.3.1.9 | NZ_CP004387_1_2322326_2320737 | -
ATP:D-fructose-6-phosphate 1-phosphotransferase | ATP + 6-O-phosphonato-beta-D-fructofuranose => H+ + ADP + 1,6-di-O-phosphonato-beta-D-fructofuranose | cytosol | 2.7.1.11 | - | -
CTP:Sedoheptulose 7-phosphate 1-phosphotransferase | CTP + Sedoheptulose7-phosphate => H+ + CDP + Sedoheptulose 1,7-bisphosphate | cytosol | 2.7.1.11 | - | -
CTP:D-Tagatose 6-phosphate 1-phosphotransferase | CTP + D-Tagatose 6-phosphate => H+ + CDP + D-Tagatose 1,6-biphosphate | cytosol | 2.7.1.11 | - | -
UTP:pyruvate 2-O-phosphotransferase | H+ + UDP + Phosphoenolpyruvate => Pyruvate + UTP | cytosol | 2.7.1.40 | NZ_CP004387_1_3834205_3835647 | -
UTP:Sedoheptulose 7-phosphate 1-phosphotransferase | UTP + Sedoheptulose7-phosphate => H+ + UDP + Sedoheptulose 1,7-bisphosphate | cytosol | 2.7.1.11 | - | -
UTP:D-Tagatose 6-phosphate 1-phosphotransferase | UTP + D-Tagatose 6-phosphate => H+ + UDP + D-Tagatose 1,6-biphosphate | cytosol | 2.7.1.11 | - | -
dATP:pyruvate 2-O-phosphotransferase | H+ + Phosphoenolpyruvate + dADP => Pyruvate + dATP | cytosol | 2.7.1.40 | NZ_CP004387_1_3834205_3835647 | -
dGTP:pyruvate 2-O-phosphotransferase | H+ + Phosphoenolpyruvate + dGDP => Pyruvate + dGTP | cytosol | 2.7.1.40 | NZ_CP004387_1_3834205_3835647 | -
NTP:pyruvate O2-phosphotransferase | H+ + Phosphoenolpyruvate + NDP => Pyruvate + NTP | cytosol | 2.7.1.40 | NZ_CP004387_1_3834205_3835647 | -
2,3-bisphospho-D-glycerate 2-phosphohydrolase | H2O + DPG => Phosphate + 2 H+ + 3-Phosphoglycerate | cytosol | 5.4.2.11, 3.1.3.13 | NZ_CP004387_1_2409126_2409860 | -
2-Phospho-D-glycerate 2,3-phosphomutase | 2-Phospho-D-glycerate <=> 3-Phosphoglycerate | cytosol | 5.4.2.11, 3.1.3.13 | NZ_CP004387_1_2409126_2409860 | -
ATP:Sedoheptulose 7-phosphate 1-phosphotransferase | ATP + Sedoheptulose7-phosphate => H+ + ADP + Sedoheptulose 1,7-bisphosphate | cytosol | 2.7.1.11 | - | -
alpha-D-Glucose 6-phosphate ketol-isomerase | D-glucose-6-phosphate <=> beta-D-Glucose 6-phosphate | cytosol | 5.3.1.9 | NZ_CP004387_1_2322326_2320737 | -
ATP:D-tagatose-6-phosphate 1-phosphotransferase | ATP + D-Tagatose 6-phosphate => H+ + ADP + D-Tagatose 1,6-biphosphate | cytosol | 2.7.1.11 | - | -
3-Phospho-D-erythronate hydro-lyase | 3-Phospho-D-erythronate <=> H2O + Phosphoenol-4-deoxy-3-tetrulosonate | cytosol | 4.2.1.11 | NZ_CP004387_1_2719934_2718657 | -

Subsystem: glycolysis I (from glucose 6-phosphate)